# Cardiolipin Biosynthesis CL(i-12:0/a-15:0/i-12:0/i-13:0) (SMP0049882, PW050790)

Organism: Homo sapiens
Category: Disease

## Description
Cardiolipin (CL) is an important component of the inner mitochondrial membrane where it constitutes about 20% of the total lipid composition. It is essential for the optimal function of numerous enzymes that are involved in mitochondrial energy metabolism. (Wikipedia) Cardiolipin biosynthesis occurs mainly in the mitochondria, but there also exists an alternative synthesis route for CDP-diacylglycerol that takes place in the endoplasmic reticulum. This second route may supplement this pathway. All membrane-localized enzymes are coloured dark green in the image. First, dihydroxyacetone phosphate (or glycerone phosphate) from glycolysis is used by the cytosolic enzyme glycerol-3-phosphate dehydrogenase [NAD(+)] to synthesize sn-glycerol 3-phosphate. Second, the mitochondrial outer membrane enzyme glycerol-3-phosphate acyltransferase esterifies an acyl-group to the sn-1 position of sn-glycerol 3-phosphate to form 1-acyl-sn-glycerol 3-phosphate (lysophosphatidic acid or LPA). Third, the enzyme 1-acyl-sn-glycerol-3-phosphate acyltransferase converts LPA into phosphatidic acid (PA or 1,2-diacyl-sn-glycerol 3-phosphate) by esterifying an acyl-group to the sn-2 position of the glycerol backbone. PA is then transferred to the inner mitochondrial membrane to continue cardiolipin synthesis. Fourth, magnesium-dependent phosphatidate cytidylyltransferase catalyzes the conversion of PA into CDP-diacylglycerol. Fifth, CDP-diacylglycerol--glycerol-3-phosphate 3-phosphatidyltransferase synthesizes phosphatidylglycerophosphate (PGP). Sixth, phosphatidylglycerophosphatase and protein-tyrosine phosphatase dephosphorylates PGP to form phosphatidylglycerol (PG). Last, cardiolipin synthase catalyzes the synthesis of cardiolipin by transferring a phosphatidyl group from a second CDP-diacylglycerol to PG. It requires a divalent metal cation cofactor. Newly synthesized cardiolipins undergo remodeling, a process carried out by the enzyme tafazzin. A mutated tafazzin gene disrupts this post-synthetic remodeling and causes Barth syndrome (BTHS), an X-linked human disease (PMID: 16973164). BTHS patients seem to lack acyl specificity and consequently, many potential cardiolipin species can exist (PMID: 16226238).

## Reactions and transport
1. NADH + Dihydroxyacetone phosphate + Hydrogen Ion => NAD + Glycerol 3-phosphate; catalysed by Glycerol-3-phosphate dehydrogenase [NAD(+)], cytoplasmic (GPD1)
2. Isododecanoyl-CoA + Glycerol 3-phosphate => Coenzyme A + LPA(i-12:0/0:0); catalysed by Glycerol-3-phosphate acyltransferase 1, mitochondrial (GPAM)
3. LPA(i-12:0/0:0) + Anteisopentadecanoyl-CoA => Coenzyme A + PA(i-12:0/a-15:0); catalysed by 1-acyl-sn-glycerol-3-phosphate acyltransferase epsilon (AGPAT5)
4. Cytidine triphosphate + PA(i-12:0/a-15:0) => CDP-DG(i-12:0/a-15:0) + Pyrophosphate; catalysed by Phosphatidate cytidylyltransferase 2 (CDS2); EC 2.7.7.41
5. CDP-DG(i-12:0/a-15:0) + Glycerol 3-phosphate => Cytidine monophosphate + PGP(i-12:0/a-15:0); catalysed by CDP-diacylglycerol--glycerol-3-phosphate 3-phosphatidyltransferase, mitochondrial (PGS1); EC 2.7.8.5
6. Water + PGP(i-12:0/a-15:0) => PG(i-12:0/a-15:0) + Phosphate; catalysed by Phosphatidylglycerophosphatase and protein-tyrosine phosphatase 1 (PTPMT1)
7. PG(i-12:0/a-15:0) + CDP-DG(i-12:0/i-13:0) => Cytidine monophosphate + CL(i-12:0/a-15:0/i-12:0/i-13:0); catalysed by Cardiolipin synthase (CRLS1)

## Linked pathways
Glycolysis via Dihydroxyacetone phosphate

## Proteins
Phosphatidate cytidylyltransferase 2 (CDS2, O95674); Cardiolipin synthase (CRLS1, Q9UJA2); CDP-diacylglycerol--glycerol-3-phosphate 3-phosphatidyltransferase, mitochondrial (PGS1, Q32NB8); Glycerol-3-phosphate acyltransferase 1, mitochondrial (GPAM, Q9HCL2); Glycerol-3-phosphate dehydrogenase [NAD(+)], cytoplasmic (GPD1, P21695); Phosphatidylglycerophosphatase and protein-tyrosine phosphatase 1 (PTPMT1, Q8WUK0); 1-acyl-sn-glycerol-3-phosphate acyltransferase epsilon (AGPAT5, Q9NUQ2)

## Metabolites
Anteisopentadecanoyl-CoA; CDP-DG(i-12:0/a-15:0); CDP-DG(i-12:0/i-13:0); CL(i-12:0/a-15:0/i-12:0/i-13:0); Coenzyme A; Cytidine monophosphate; Cytidine triphosphate; Dihydroxyacetone phosphate; Glycerol 3-phosphate; Hydrogen Ion; Isododecanoyl-CoA; LPA(i-12:0/0:0); NAD; NADH; PA(i-12:0/a-15:0); PG(i-12:0/a-15:0); PGP(i-12:0/a-15:0); Phosphate; Pyrophosphate; Water

## References
PMID 16678169, PMID 21173190, PMID 22409430, PMID 18238778, PMID 16460752, PMID 24549054, PMID 7772607, PMID 14702039, PMID 17974005